AGORA2 Salmonella enterica subsp enterica serovar Enteritidis str 77 1427: Peptide metabolism
Organism: Salmonella enterica subsp enterica serovar Enteritidis str 77 1427
18 reactions and 7 genes.

1. Hydrolysis of L-alanyl-L-aspartate, EC 3.4.11.23
   L-alanyl-L-aspartate + H2O <=> L-alanine + L-aspartate  (cytosol)
   Genes: SEEE1427_RS08845 or SEEE1427_RS07060 or SEEE1427_RS12500 or SEEE1427_RS09260 or SEEE1427_RS11830 or SEEE1427_RS20550 or (SEEE1427_RS07280 or SEEE1427_RS11830)

2. Hydrolysis of L-alanyl-L-glutamine, EC 3.4.11.23
   L-alanyl-L-glutamine + H2O <=> L-alanine + L-glutamine  (cytosol)
   Genes: SEEE1427_RS08845 or SEEE1427_RS07060 or SEEE1427_RS12500 or SEEE1427_RS09260 or SEEE1427_RS11830 or SEEE1427_RS20550 or (SEEE1427_RS07280 or SEEE1427_RS11830)

3. Hydrolysis of L-alanyl-L-glutamate, EC 3.4.11.23
   L-alanyl-L-glutamate + H2O <=> L-alanine + L-glutamate  (cytosol)
   Genes: SEEE1427_RS08845 or SEEE1427_RS07060 or SEEE1427_RS12500 or SEEE1427_RS09260 or SEEE1427_RS11830 or SEEE1427_RS20550 or (SEEE1427_RS11830 or SEEE1427_RS07280)

4. Hydrolysis of L-alanylglycine, EC 3.4.11.23
   L-alanylglycine + H2O <=> L-alanine + Glycine  (cytosol)
   Genes: SEEE1427_RS08845 or SEEE1427_RS07060 or SEEE1427_RS12500 or SEEE1427_RS09260 or SEEE1427_RS11830 or SEEE1427_RS20550 or (SEEE1427_RS07280 or SEEE1427_RS11830)

5. Hydrolysis of L-alanyl-L-histidine, EC 3.4.11.23
   L-alanyl-L-histidine + H2O <=> L-alanine + L-histidine  (cytosol)
   Genes: SEEE1427_RS08845 or SEEE1427_RS07060 or SEEE1427_RS12500 or SEEE1427_RS09260 or SEEE1427_RS11830 or SEEE1427_RS20550 or (SEEE1427_RS11830 or SEEE1427_RS07280)

6. Hydrolysis of L-alanyl-L-leucine, EC 3.4.11.23
   L-alanyl-L-leucine + H2O <=> L-alanine + L-leucine  (cytosol)
   Genes: SEEE1427_RS08845 or SEEE1427_RS07060 or SEEE1427_RS12500 or SEEE1427_RS09260 or SEEE1427_RS11830 or SEEE1427_RS20550 or (SEEE1427_RS11830 or SEEE1427_RS07280)

7. Hydrolysis of L-alanyl-L-threonine, EC 3.4.11.23
   L-alanyl-L-threonine + H2O <=> L-alanine + L-threonine  (cytosol)
   Genes: SEEE1427_RS08845 or SEEE1427_RS07060 or SEEE1427_RS12500 or SEEE1427_RS09260 or SEEE1427_RS11830 or SEEE1427_RS20550 or (SEEE1427_RS07280 or SEEE1427_RS11830)

8. Hydrolysis of L-methionyl-L-alanine, EC 3.4.11.23
   H2O + L-methionyl-L-alanine <=> L-alanine + L-methionine  (cytosol)
   Genes: SEEE1427_RS08845 or SEEE1427_RS07060 or SEEE1427_RS12500 or SEEE1427_RS09260 or SEEE1427_RS11830 or SEEE1427_RS20550 or (SEEE1427_RS11830 or SEEE1427_RS07280)

9. Hydrolysis of Glycyl-L-methionine, EC 3.4.11.23
   Glycyl-L-methionine + H2O <=> Glycine + L-methionine  (cytosol)
   Genes: SEEE1427_RS08845 or SEEE1427_RS07060 or SEEE1427_RS12500 or SEEE1427_RS09260 or SEEE1427_RS11830 or SEEE1427_RS20550 or (SEEE1427_RS07280 or SEEE1427_RS11830)

10. Hydrolysis of Glycyl-L-asparagine, EC 3.4.11.23
   Glycyl-L-asparagine + H2O <=> L-asparagine + Glycine  (cytosol)
   Genes: SEEE1427_RS08845 or SEEE1427_RS07060 or SEEE1427_RS12500 or SEEE1427_RS09260 or SEEE1427_RS11830 or SEEE1427_RS20550 or (SEEE1427_RS07280 or SEEE1427_RS11830)

11. Hydrolysis of Glycyl-L-aspartate, EC 3.4.11.23
   Glycyl-L-aspartate + H2O <=> L-aspartate + Glycine  (cytosol)
   Genes: SEEE1427_RS08845 or SEEE1427_RS07060 or SEEE1427_RS12500 or SEEE1427_RS09260 or SEEE1427_RS11830 or SEEE1427_RS20550 or (SEEE1427_RS07280 or SEEE1427_RS11830)

12. Hydrolysis of Glycyl-L-glutamine, EC 3.4.11.23
   Glycyl-L-glutamine + H2O <=> L-glutamine + Glycine  (cytosol)
   Genes: SEEE1427_RS08845 or SEEE1427_RS07060 or SEEE1427_RS12500 or SEEE1427_RS09260 or SEEE1427_RS11830 or SEEE1427_RS20550 or (SEEE1427_RS11830 or SEEE1427_RS07280)

13. Hydrolysis of Glycyl-L-glutamate, EC 3.4.11.23
   Glycyl-L-glutamate + H2O <=> L-glutamate + Glycine  (cytosol)
   Genes: SEEE1427_RS08845 or SEEE1427_RS07060 or SEEE1427_RS12500 or SEEE1427_RS09260 or SEEE1427_RS11830 or SEEE1427_RS20550 or (SEEE1427_RS11830 or SEEE1427_RS07280)

14. Hydrolysis of Glycylleucine, EC 3.4.11.2
   Glycylleucine + H2O <=> Glycine + L-leucine  (cytosol)
   Genes: SEEE1427_RS08845 or SEEE1427_RS07060 or SEEE1427_RS12500 or SEEE1427_RS09260 or SEEE1427_RS11830 or SEEE1427_RS20550 or (SEEE1427_RS07280 or SEEE1427_RS11830)

15. Hydrolysis of Glycylphenylalanine, EC 3.4.11.2
   Glycylphenylalanine + H2O <=> Glycine + L-phenylalanine  (cytosol)
   Genes: SEEE1427_RS08845 or SEEE1427_RS07060 or SEEE1427_RS12500 or SEEE1427_RS09260 or SEEE1427_RS11830 or SEEE1427_RS20550 or (SEEE1427_RS07280 or SEEE1427_RS11830)

16. Hydrolysis of Prolylglycine, EC 3.4.13.18
   Glycylproline + H2O <=> Glycine + L-proline  (cytosol)
   Genes: SEEE1427_RS08845 or SEEE1427_RS07060 or SEEE1427_RS12500 or SEEE1427_RS09260 or SEEE1427_RS11830 or SEEE1427_RS20550 or (SEEE1427_RS11830 or SEEE1427_RS07280)

17. Hydrolysis of Glycyl-L-tyrosine, EC 3.4.11.23
   Glycyl-L-tyrosine + H2O <=> Glycine + L-tyrosine  (cytosol)
   Genes: SEEE1427_RS08845 or SEEE1427_RS07060 or SEEE1427_RS12500 or SEEE1427_RS09260 or SEEE1427_RS11830 or SEEE1427_RS20550 or (SEEE1427_RS07280 or SEEE1427_RS11830)

18. Gly-Cys aminopeptidase
   Gly-Cys + H2O => L-cysteine + Glycine  (cytosol)
   Genes: SEEE1427_RS08845 or SEEE1427_RS07060 or SEEE1427_RS12500 or SEEE1427_RS09260 or SEEE1427_RS11830 or SEEE1427_RS20550 or (SEEE1427_RS07280 or SEEE1427_RS11830)

Genes: SEEE1427_RS08845, SEEE1427_RS07060, SEEE1427_RS12500, SEEE1427_RS09260, SEEE1427_RS11830, SEEE1427_RS20550, SEEE1427_RS07280